EMBL GEMs Peptoniphilus senegalensis JC140 type strain JC140: genome-scale metabolic model of Peptoniphilus senegalensis JC140 type strain JC140
Built automatically with CarveMe from the RefSeq genome (Machado et al. 2018, PMID 30192979).

The model has 889 reactions, 703 metabolites and 338 genes. Metabolites by compartment: cytosol 522, extracellular space 98, periplasm 83.
The model file names no subsystems; reactions are grouped by the subsystem or pathway that their identifiers have in BiGG, VMH, KEGG or MetaCyc, so a group may be only a fragment of its pathway.

Subsystems (reactions, genes):
- Exchange and demand reactions: 97, 0
- Nucleotide Salvage Pathway: 80, 32
- Cofactor and Prosthetic Group Biosynthesis: 70, 47
- Glycerophospholipid metabolism: 61, 8
- Transport, Inner Membrane: 60, 20
- Transport: 55, 54
- Cell Envelope Biosynthesis: 44, 18
- Alternate Carbon Metabolism: 41, 28
- Membrane Lipid Metabolism: 34, 5
- Transport, extracellular: 27, 9
- Inorganic Ion Transport and Metabolism: 22, 7
- Transport, Outer Membrane Porin: 20, 0
- Tyrosine, Tryptophan, and Phenylalanine Metabolism: 20, 13
- Purine and Pyrimidine Biosynthesis: 16, 19
- Glycolysis / Gluconeogenesis: 15, 14
- Cysteine Metabolism: 14, 12
- Reactions with no subsystem: 14, 10
- Arginine and proline metabolism: 14, 6
- Folate Metabolism: 14, 8
- Methionine Metabolism: 11, 7
- Membrane Metabolism: 9, 0
- Pyruvate metabolism: 7, 7
- Amino acids and related molecules: 7, 3
- Threonine and Lysine Metabolism: 7, 6
- Pentose phosphate pathway: 7, 6
- Glycine and Serine Metabolism: 6, 9
- Histidine metabolism: 6, 5
- NAD Metabolism: 6, 3
- Methylglyoxal Metabolism: 5, 5
- Energy Metabolism: 5, 5
- Butanoate metabolism: 4, 2
- Lipids: 4, 2
- Alanine and Aspartate Metabolism: 4, 6
- Pyrimidine metabolism: 4, 3
- Fatty Acid Metabolism: 4, 0
- Glutamate metabolism: 4, 3
- Transport, Outer Membrane: 3, 0
- Riboflavin metabolism: 3, 3
- Vitamins and Cofactor Biosynthesis: 3, 3
- Nucleotide Metabolism: 3, 3
- Aromatic Compound degradation: 3, 1
- Folate biosynthesis: 3, 2
- Central Metabolism: 3, 2
- PHAs Metabolism: 2, 0
- Nucleotides and nucleic acids: 2, 2
- Fatty Acid Degradation: 2, 2
- 1 2 Propanediol Catabolism: 2, 3
- Oxidative Phosphorylation: 2, 5
- Fatty acid synthesis: 2, 0
- Glyoxylate and dicarboxylate metabolism: 2, 2
- Nitrite metabolism: 2, 2
- Valine, leucine, and isoleucine metabolism: 2, 2
- Biomass and maintenance functions: 2, 3
- Amino Acid Metabolism: 2, 0
- Anaplerotic Reactions: 2, 2
- Aromatic Compounds Degradation, B Ketoadipate pathway: 1, 0
- Benzoate degradation: 1, 1
- Aminosugars metabolism: 1, 0
- Nucleotides: 1, 1
- Thiamine metabolism: 1, 1
- ARG transport: 1, 0
- Alternate Carbon and Nitrogen source, Amines and Polyamines Metabolism: 1, 0
- Secondary transporters: 1, 0
- Lysine biosynthesis: 1, 0
- Fatty acid activation: 1, 0
- Carbohydrates and related molecules: 1, 0
- Glutathione metabolism: 1, 0
- Murein Recycling: 1, 2
- Citric Acid Cycle: 1, 2
- Nicotinate and nicotinamide metabolism: 1, 1
- Nitrogen metabolism: 1, 0
- Nitrate Reduction Pathway: 1, 0
- TCA cycle: 1, 1
- Propanoate metabolism: 1, 1
- Alanine, aspartate and glutamate metabolism: 1, 1
- Oxidoreduction of electron transfer metabolites: 1, 0
- SUCC transport: 1, 1
- Cofactor and Prosthetic Group Metabolism: 1, 2
- Glycine, serine, alanine, and threonine metabolism: 1, 1
- Tryptophan metabolism: 1, 2
- Aminosugar metabolism: 1, 1

Biomass reaction Biomass reaction: 0.000215957 10-Formyltetrahydrofolate + 0.497466 L-Alanine + 0.000215957 S-Adenosyl-L-methionine + 0.286451 L-Arginine + 0.233442 L-Asparagine + 0.233442 L-Aspartate + 52.4155 ATP + 0.00504062 Calcium + 0.00504062 Chloride + 0.000557809 Coenzyme A + 9.68419e-05 Co2+ + 0.129292 CTP + 0.000686609 Cu2+ + 0.0886878 L-Cysteine + 0.0253397 DATP + 0.0261638 DCTP + 0.0261638 DGTP + 0.0253397 DTTP + 0.000215957 Flavin adenine dinucleotide oxidized + 0.00650293 Fe2+ + 0.00756142 Fe3+ + 0.254849 L-Glutamine + 0.254849 L-Glutamate + 0.59329 Glycine + 0.208303 GTP + 47.0666 H2O + 0.0917461 L-Histidine + 0.281354 L-Isoleucine + 0.189029 Potassium + 0.436303 L-Leucine + 0.332324 L-Lysine + 0.148832 L-Methionine + 0.00840103 Magnesium + 0.000215957 5,10-Methylenetetrahydrofolate + 0.000669178 Mn2+ + 9.68419e-05 Menaquinol 8 + 0.00177318 Nicotinamide adenine dinucleotide + 0.000432883 Nicotinamide adenine dinucleotide phosphate + 0.179414 L-Phenylalanine + 0.214074 L-Proline + 0.000215957 Pyridoxal 5'-phosphate + 0.000215957 Riboflavin + 0.208977 L-Serine + 0.004201 Sulfate + 0.000215957 5,6,7,8-Tetrahydrofolate + 0.000215957 Thiamine diphosphate + 0.245675 L-Threonine + 0.0550478 L-Tryptophan + 0.133541 L-Tyrosine + 0.0968419 Undecaprenyl-diphospho-N-acetylmuramoyl-(N-acetylglucosamine)-L-ala-D-glu-meso-2,6-diaminopimeloyl-D-ala-D-ala + 0.139553 UTP + 0.409798 L-Valine + 0.000330231 Zinc => 52.2462 ADP + 52.2462 H+ + 52.242 Phosphate + 0.749462 Diphosphate